Purine metabolism in Levilactobacillus senmaizukei DSM 21775 = NBRC 103853
Subsystem of Lactobacillus senmaizukei DSM 21775 = NBRC 103853 (Tjmoutinho/Lactobacillus), a genome-scale metabolic model of Levilactobacillus senmaizukei DSM 21775 = NBRC 103853. It holds 38 reactions and 27 genes.
The model file names no subsystems; reactions are grouped by the subsystem or pathway that their identifiers have in BiGG, VMH, KEGG or MetaCyc, so a group may be only a fragment of its pathway.

1. ATP phosphohydrolase (protein-secreting) (rxn00062_c), EC 3.6.1.15, 3.6.1.3, 3.6.1.5
   H2O + ATP -> ADP + Phosphate + H+  (cytosol)
   Genes: 1423803_._4_._peg_._1562 or 1423803_._4_._peg_._1948

2. Adenosine 3',5'-phosphate 5'-nucleotidohydrolase (rxn00140_c), EC 3.1.4.17, 3.1.4.53
   H2O + cAMP <-> AMP + H+  (cytosol)
   Genes: 1423803_._4_._peg_._201

3. guanosine-3',5'-bis(diphosphate) 3'-diphosphohydrolase (rxn00242_c), EC 3.1.7.2
   H2O + Guanosine 3',5'-bis(diphosphate) -> PPi + GDP  (cytosol)
   Genes: 1423803_._4_._peg_._1754

4. ATP:AMP phosphotransferase (rxn00097_c), EC 2.7.4.3
   ATP + AMP + H+ <-> 2 ADP  (cytosol)
   Genes: 1423803_._4_._peg_._482

5. rxn04457 (rxn04457_c)
   5-Hydroxy-2-oxo-4-ureido-2,5-dihydro-1H-imidazole-5-carboxylate -> CO2 + (R)-Allantoin  (cytosol)

6. ATP:deoxyguanosine 5'-phosphotransferase (rxn01444_c), EC 2.7.1.113
   ATP + Deoxyguanosine <-> ADP + H+ + dGMP  (cytosol)
   Genes: ((1423803_._4_._peg_._1018 or 1423803_._4_._peg_._449) and (1423803_._4_._peg_._1018 or 1423803_._4_._peg_._449)) or (1423803_._4_._peg_._1018 or 1423803_._4_._peg_._449)

7. ATP:(d)GMP phosphotransferase (rxn01509_c), EC 2.7.4.12, 2.7.4.8
   ATP + H+ + dGMP <-> ADP + dGDP  (cytosol)
   Genes: 1423803_._4_._peg_._1465 or 1423803_._4_._peg_._1465

8. ATP:dGDP phosphotransferase (rxn01353_c), EC 2.7.4.6
   ATP + dGDP <-> ADP + dGTP  (cytosol)
   Genes: 1423803_._4_._peg_._393

9. Adenosine ribohydrolase (rxn00927_c), EC 3.2.2.1, 3.2.2.7, 3.2.2.8
   H2O + Adenosine <-> D-Ribose + Adenine  (cytosol)
   Genes: 1423803_._4_._peg_._1500

10. Xanthosine ribohydrolase (rxn01545_c), EC 3.2.2.1, 3.2.2.8
   H2O + Xanthosine <-> D-Ribose + XAN  (cytosol)
   Genes: 1423803_._4_._peg_._1500

11. Inosine ribohydrolase (rxn01299_c), EC 3.2.2.1, 3.2.2.2, 3.2.2.8
   H2O + Inosine <-> D-Ribose + HYXN  (cytosol)
   Genes: 1423803_._4_._peg_._1500

12. Guanosine ribohydrolase (rxn01226_c), EC 3.2.2.1, 3.2.2.8
   H2O + Guanosine <-> D-Ribose + Guanine  (cytosol)
   Genes: 1423803_._4_._peg_._1500

13. GMP:diphosphate 5-phospho-alpha-D-ribosyltransferase (rxn00915_c), EC 2.4.2.22, 2.4.2.7, 2.4.2.8
   PRPP + Guanine -> PPi + H+ + GMP  (cytosol)
   Genes: 1423803_._4_._peg_._1772

14. inosine-5'-phosphate:NADP+ oxidoreductase (aminating) (rxn00837_c), EC 1.6.6.8, 1.7.1.7
   NADPH + 2 H+ + GMP -> NADP + NH3 + IMP  (cytosol)
   Genes: 1423803_._4_._peg_._252

15. IMP:L-aspartate ligase (GDP-forming) (rxn00838_c), EC 6.3.4.4
   GTP + L-Aspartate + IMP -> Phosphate + GDP + 2 H+ + Adenylosuccinate  (cytosol)
   Genes: 1423803_._4_._peg_._251

16. N6-(1,2-dicarboxyethyl)AMP AMP-lyase (fumarate-forming) (rxn00800_c), EC 4.3.2.2
   Adenylosuccinate <-> AMP + Fumarate  (cytosol)
   Genes: 1423803_._4_._peg_._250 or 1423803_._4_._peg_._250

17. 1-(5'-Phosphoribosyl)-5-amino-4-(N-succinocarboxamide)-imidazole AMP-lyase (rxn03136_c), EC 4.3.2.2
   SAICAR <-> H+ + Fumarate + AICAR  (cytosol)
   Genes: 1423803_._4_._peg_._250 or 1423803_._4_._peg_._250

18. 10-Formyltetrahydrofolate:5'-phosphoribosyl-5-amino-4-imidazolecarboxamide formyltransferase (rxn03137_c), EC 2.1.2.3
   10-Formyltetrahydrofolate + AICAR <-> Tetrahydrofolate + FAICAR  (cytosol)
   Genes: 1423803_._4_._peg_._1158 and 1423803_._4_._peg_._1158

19. IMP 1,2-hydrolase (decyclizing) (rxn00832_c), EC 2.1.2.3, 3.5.4.10
   H2O + IMP <-> FAICAR  (cytosol)
   Genes: 1423803_._4_._peg_._1158 and 1423803_._4_._peg_._1158

20. IMP:NAD+ oxidoreductase (rxn00834_c), EC 1.1.1.205
   H2O + NAD + IMP <-> NADH + H+ + XMP  (cytosol)
   Genes: 1423803_._4_._peg_._188

21. Xanthosine-5'-phosphate:ammonia ligase (AMP-forming) (rxn00916_c), EC 6.3.4.1, 6.3.5.2
   ATP + NH3 + XMP -> PPi + AMP + 3 H+ + GMP  (cytosol)

22. Guanosine 3',5'-cyclic phosphate 5'-nucleotidohydrolase (rxn00920_c), EC 3.1.4.17, 3.1.4.35
   H2O + cGMP <-> H+ + GMP  (cytosol)
   Genes: 1423803_._4_._peg_._201

23. ATP:GMP phosphotransferase (rxn00239_c), EC 2.7.4.8
   ATP + H+ + GMP <-> ADP + GDP  (cytosol)
   Genes: 1423803_._4_._peg_._1465 or 1423803_._4_._peg_._1465

24. IMP:diphosphate phospho-D-ribosyltransferase (rxn00836_c), EC 2.4.2.8
   PRPP + HYXN -> PPi + H+ + IMP  (cytosol)
   Genes: 1423803_._4_._peg_._1772

25. XMP:pyrophosphate phosphoribosyltransferase (rxn01544_c), EC 2.4.2.22, 2.4.2.8
   PRPP + XAN -> PPi + H+ + XMP  (cytosol)
   Genes: 1423803_._4_._peg_._1772 or 1423803_._4_._peg_._509

26. AMP:diphosphate phospho-D-ribosyltransferase (rxn00139_c), EC 2.4.2.7, 2.4.2.8
   PRPP + Adenine -> PPi + AMP + H+  (cytosol)
   Genes: 1423803_._4_._peg_._388

27. ATP:GDP phosphotransferase (rxn00237_c), EC 2.7.4.6
   ATP + GDP <-> ADP + GTP  (cytosol)
   Genes: 1423803_._4_._peg_._393

28. ATP:IDP phosphotransferase (rxn00515_c), EC 2.7.4.6
   ATP + IDP <-> ADP + ITP  (cytosol)
   Genes: 1423803_._4_._peg_._393

29. ADPribose ribophosphohydrolase (rxn00775_c), EC 3.6.1.-, 3.6.1.13, 3.6.1.21
   H2O + ADPribose -> AMP + 2 H+ + ribose-5-phosphate  (cytosol)
   Genes: 1423803_._4_._peg_._330

30. ATP:deoxyadenosine 5'-phosphotransferase (rxn01508_c), EC 2.7.1.76
   ATP + Deoxyadenosine <-> ADP + H+ + dAMP  (cytosol)
   Genes: (1423803_._4_._peg_._1018 or 1423803_._4_._peg_._449) and (1423803_._4_._peg_._1018 or 1423803_._4_._peg_._449)

31. ATP:dAMP phosphotransferase (rxn01127_c), EC 2.7.4.11, 2.7.4.3
   ATP + H+ + dAMP <-> ADP + dADP  (cytosol)
   Genes: 1423803_._4_._peg_._482

32. ATP:dADP phosphotransferase (rxn00839_c), EC 2.7.4.6
   ATP + dADP <-> ADP + dATP  (cytosol)
   Genes: 1423803_._4_._peg_._393

33. 2'-Deoxyadenosine 5'-diphosphate:oxidized-thioredoxin 2'-oxidoreductase (rxn05231_c), EC 1.17.4.1
   ADP + trdrd -> H2O + dADP + trdox  (cytosol)
   Genes: 1423803_._4_._peg_._1290 and 1423803_._4_._peg_._696 and 1423803_._4_._peg_._697

34. ATP:GTP 3'-diphosphotransferase (rxn00303_c), EC 2.7.6.5
   ATP + GTP <-> AMP + 2 H+ + Guanosine 5'-triphosphate,3'-diphosphate  (cytosol)
   Genes: 1423803_._4_._peg_._1754 or (1423803_._4_._peg_._1059 or 1423803_._4_._peg_._973)

35. 2',3'-Cyclic AMP 3'-nucleotidohydrolase (rxn02521_c), EC 3.1.4.16
   H2O + 2',3'-Cyclic AMP -> H+ + 3'-AMP  (cytosol)
   Genes: 1423803_._4_._peg_._1642 or 1423803_._4_._peg_._1834

36. 2',3'-Cyclic GMP 3'-nucleotidohydrolase (rxn03483_c), EC 3.1.4.16
   H2O + 2',3'-Cyclic GMP -> H+ + Gp  (cytosol)
   Genes: 1423803_._4_._peg_._1642 or 1423803_._4_._peg_._1834

37. ATP:adenosine 5'-phosphotransferase (rxn00134_c), EC 2.7.1.20, 2.7.1.74
   ATP + Adenosine <-> ADP + AMP + H+  (cytosol)
   Genes: 1423803_._4_._peg_._1596

38. 2'-Deoxyguanosine 5'-diphosphate:oxidized-thioredoxin 2'-oxidoreductase (rxn05233_c), EC 1.17.4.1
   GDP + trdrd -> H2O + dGDP + trdox  (cytosol)
   Genes: 1423803_._4_._peg_._1290 and 1423803_._4_._peg_._696 and 1423803_._4_._peg_._697

Genes: 1423803_._4_._peg_._1772, 1423803_._4_._peg_._1562, 1423803_._4_._peg_._1948, 1423803_._4_._peg_._250, 1423803_._4_._peg_._201, 1423803_._4_._peg_._1754, 1423803_._4_._peg_._252, 1423803_._4_._peg_._482, 1423803_._4_._peg_._1018, 1423803_._4_._peg_._449, 1423803_._4_._peg_._1500, 1423803_._4_._peg_._388, 1423803_._4_._peg_._393, 1423803_._4_._peg_._251, 1423803_._4_._peg_._1465, 1423803_._4_._peg_._509, 1423803_._4_._peg_._1158, 1423803_._4_._peg_._330, 1423803_._4_._peg_._1290, 1423803_._4_._peg_._696, 1423803_._4_._peg_._697, 1423803_._4_._peg_._1059, 1423803_._4_._peg_._973, 1423803_._4_._peg_._1642, 1423803_._4_._peg_._1834, 1423803_._4_._peg_._188, 1423803_._4_._peg_._1596